2702.327 (emmamglass/bacterialvaginosis_interactions): Exchange and demand reactions
Organism: Gardnerella vaginalis
75 reactions.

Boundary reactions, extracellular, both ways: L-met-L-ala; Ala-Ala; 5-Methyltetrahydrofolate; K+; 3-Methyl-2-oxobutanoate; Oxaloacetate; Quinolinate; Glycerophosphoglycerol; Supraene; Dethiobiotin; L-alanine-D-glutamate-meso-2,6-diaminoheptanedioate-D-alanine; Selenocysteine; hexadecanoyl-acp; TPP; L-ala-L-his; Selenite; Sphinganine 1-phosphate; Malonyl-CoA; Acetyl-ACP; Na+; Tetrathionate; Citrate; Cl-; Celloheptaose; 3MOP; Sulfate; L-ala-L-gln; L-Prolinylglycine; Tetradecenoyl-CoA; Mg; Selenate; Co3+; FADH2; dAMP; fructoselysine; Mn2+; L-Malate; Farnesyldiphosphate; L-ala-L-leu; tetracosanoate; UDP-N-acetylglucosamine; Ca2+; Catechol; Farnesylfarnesylgeraniol; fe3; H+; Sulfite; methymenaquinol 7; H2O; L-Alanine; L-Arginine; L-Asparagine; L-Aspartate; L-Cysteine; L-Glutamine; L-Glutamate; Glycine; L-Histidine; L-Isoleucine; L-Leucine; L-Lysine; L-Methionine; L-Phenylalanine; L-Proline; L-Serine; L-Threonine; L-Tryptophan; L-Tyrosine; L-Valine; D-Glucose; Co2+; Fe2+; N2; Ubiquinone-8.

Boundary reactions, cytosol, leaves the system: Biomass.